Tryptophan metabolism in Lactococcus lactis subsp cremoris A76
Subsystem of AGORA2 Lactococcus lactis subsp cremoris A76, a genome-scale metabolic model of Lactococcus lactis subsp cremoris A76, version 2.01. It holds 9 reactions and 7 genes.
Reactions are grouped by the subsystem they have in other AGORA2 strains.

reaction | equation | compartment | EC | gene rule | PMID
ACACT1r: Acetyl Coenzyme A C-Acetyltransferase | 2 Acetyl-CoA <-> Acetoacetyl-CoA + CoA | cytoplasm | 2.3.1.9 | LLH_RS04535 or LLH_RS04535 | -
ANS: anthranilate synthase | chorismate + L-glutamine -> anthranilate + L-glutamate + H+ + Pyruvate | cytoplasm | 4.1.3.27 | unknown gene and LLH_RS05230 | -
ANPRT: anthranilate phosphoribosyltransferase | anthranilate + 5-Phospho-alpha-D-ribose 1-diphosphate -> Diphosphate + N-(5-Phospho-D-ribosyl)anthranilate | cytoplasm | 2.4.2.18 | LLH_RS05235 | -
PRAI: phosphoribosylanthranilate isomerase | N-(5-Phospho-D-ribosyl)anthranilate <-> 1-(2-Carboxyphenylamino)-1-deoxy-D-ribulose 5-phosphate | cytoplasm | 5.3.1.24 | LLH_RS05260 | -
IGPS: indole-3-glycerol-phosphate synthase | 1-(2-Carboxyphenylamino)-1-deoxy-D-ribulose 5-phosphate + H+ -> C-(3-Indolyl)-glycerol 3-phosphate + CO2 + H2O | cytoplasm | 4.1.1.48 | LLH_RS05255 | -
TRPS1: tryptophan synthase (indoleglycerol phosphate) | C-(3-Indolyl)-glycerol 3-phosphate + L-serine -> Glyceraldehyde 3-phosphate + H2O + L-tryptophan | cytoplasm | 4.2.1.20 | LLH_RS05275 and LLH_RS05270 | -
TRPS3r: (1S,2R)-1-C-(indol-3-yl)glycerol 3-phosphate | C-(3-Indolyl)-glycerol 3-phosphate <-> Glyceraldehyde 3-phosphate + Indole | cytoplasm | 4.2.1.20 | LLH_RS05270 and LLH_RS05275 | -
TRPS2: tryptophan synthase (indole) | Indole + L-serine -> H2O + L-tryptophan | cytoplasm | 4.2.1.122, 4.2.1.20 | LLH_RS05270 and LLH_RS05275 | -
ANS2: anthranilate synthase 2 | chorismate + Ammonium -> anthranilate + H2O + H+ + Pyruvate | cytoplasm | 4.1.3.27 | LLH_RS05230 and unknown gene | -

Genes: LLH_RS04535, LLH_RS05235, LLH_RS05230, LLH_RS05255, LLH_RS05260, LLH_RS05275, LLH_RS05270